One subsystem of YH_bin_32_pep (JianfengLiu1/Biohydrogen_GEMs_iMeta), a genome-scale metabolic model of an organism or community that the file does not name: 14 reactions and 8 genes.
The model file names no subsystems; reactions are grouped by the subsystem or pathway that their identifiers have in BiGG, VMH, KEGG or MetaCyc, so a group may be only a fragment of its pathway.

1. ATP:GTP 3'-diphosphotransferase, EC 2.7.6.5
   ATP + GTP => AMP + Guanosine 3'-diphosphate 5'-triphosphate + H+  (cytosol)
   Genes: YH_bin_32_GM002351
   Rhea 22088, 22089; KEGG R00429; MetaNetX MNXR100457

2. Lipoate-ATP adenylate transferase
   ATP + H+ + Lipoate => Lipoyl-AMP + Diphosphate  (cytosol)
   Genes: YH_bin_32_GM002082

3. Riboflavin kinase
   ATP + Riboflavin C17H20N4O6 => ADP + FMN C17H19N4O9P + H+  (cytosol)
   Genes: YH_bin_32_GM001420

4. FMN adenylyltransferase
   ATP + FMN C17H19N4O9P + H+ => FAD + Diphosphate  (cytosol)
   Genes: YH_bin_32_GM001420

5. Riboflavin synthase
   4-(1-D-Ribitylamino)-5-aminouracil + 3,4-dihydroxy-2-butanone 4-phosphate => 6,7-Dimethyl-8-(1-D-ribityl)lumazine + 2 H2O + Phosphate  (cytosol)
   Genes: YH_bin_32_GM000056

6. Staphyloferrin A Mediated Iron Acquisition
   Fe2+ + Staphyloferrin A <=> Iron bound extracellular staphyloferrin A  (extracellular space)
   Genes: YH_bin_32_GM001525

7. Staphyloferrin B Mediated Iron Acquisition
   Fe2+ + Staphyloferrin B <=> Iron bound extracellular staphyloferrin B  (extracellular space)
   Genes: YH_bin_32_GM001525

8. Hydrogen peroxide reductase (thioredoxin), EC 1.11.1.15, 1.11.1.16
   Hydrogen peroxide + Reduced thioredoxin => 2 H2O + Oxidized thioredoxin  (cytosol)
   Genes: YH_bin_32_GM000208
   MetaNetX MNXR104815

9. Hydroxymethylpyrimidine kinase (ATP)
   4-Amino-5-hydroxymethyl-2-methylpyrimidine + ATP => 4-Amino-2-methyl-5-phosphomethylpyrimidine + ADP  (cytosol)

10. Thiazole phosphate synthesis
   ATP + L-Cysteine + 1-deoxy-D-xylulose 5-phosphate + L-Tyrosine => 4-Hydroxy-benzyl alcohol + 4-Methyl-5-(2-phosphoethyl)-thiazole + L-Alanine + AMP + CO2 + H2O + Diphosphate  (cytosol)

11. O-succinylbenzoate-CoA ligase
   ATP + CoA + H+ + O-Succinylbenzoate => AMP + Diphosphate + O-Succinylbenzoyl-CoA  (cytosol)

12. Glycine-cleavage complex
   GcvH N6-(lipoyl)lysine + Glycine + H+ => CO2 + S-Aminomethyldihydrolipoylprotein (gcvH)  (cytosol)
   Genes: YH_bin_32_GM002084 and YH_bin_32_GM002086

13. Glycine cleavage complex
   S-Aminomethyldihydrolipoylprotein (gcvH) + 5,6,7,8-Tetrahydrofolate => Dihydrolipolprotein (gcvH) + 5,10-Methylenetetrahydrofolate + Ammonium  (cytosol)
   Genes: YH_bin_32_GM002086

14. Glycine-cleavage complex
   Dihydrolipolprotein (gcvH) + NAD+ <=> GcvH N6-(lipoyl)lysine + H+ + NADH  (cytosol)
   Genes: YH_bin_32_GM002086

Subsystem: Cofactor and Prosthetic Group Metabolism